Achromobacter xylosoxidans GCA_001299155.1 (cristalzucsd/Achromobacter_xylosoxidans): Alanine and Aspartate Metabolism
Organism: Achromobacter xylosoxidans
9 reactions and 8 genes.
The model file names no subsystems; reactions are grouped by the subsystem or pathway that their identifiers have in BiGG, VMH, KEGG or MetaCyc, so a group may be only a fragment of its pathway.

- L-Alanine <-> D-Alanine in the cytoplasm. Alanine racemase (EC 5.1.1.1), encoded by G_CUJ56837__46__1 or G_CUJ12501__46__1.
- H2O + D-Alanine + FAD -> FADH2 + Ammonium + Pyruvate in the cytoplasm. D-Amino acid dehydrogenase (EC 1.4.99.1), encoded by G_CUI88878__46__1.
- 2-Oxoglutarate + L-Alanine <-> L-Glutamate + Pyruvate in the cytoplasm. L-alanine transaminase (EC 2.6.1.2), encoded by G_CUI55530__46__1.
- 2-Oxoglutarate + L-Aspartate <-> L-Glutamate + Oxaloacetate in the cytoplasm. Aspartate transaminase (EC 2.6.1.1), encoded by G_CUJ07459__46__1 or G_CUJ07459__46__1.
- H2O + L-Asparagine -> Ammonium + L-Aspartate in the periplasm. L-asparaginase (EC 3.5.1.38, 3.5.5.4, 3.5.1.1), encoded by G_CUI25958__46__1.
- L-Aspartate -> Ammonium + Fumarate in the cytoplasm. L-aspartase (EC 4.3.1.1), encoded by G_CUI68090__46__1.
- H2O + L-Asparagine -> L-Aspartate + Ammonium in the cytoplasm. L-asparaginase (EC 3.5.1.38, 3.5.5.4, 3.5.1.1), encoded by G_CUI25958__46__1.
- L-Aspartate + Ammonium + ATP -> H+ + Diphosphate + AMP + L-Asparagine in the cytoplasm. Asparagine synthetase (EC 6.3.1.1, 6.3.5.4), encoded by G_CUI36683__46__1.
- L-Aspartate + ATP + L-Glutamine + H2O -> H+ + Diphosphate + L-Glutamate + AMP + L-Asparagine in the cytoplasm. Asparagine synthase (glutamine-hydrolysing) (EC 6.3.5.4), encoded by G_CUI36683__46__1.

Genes: G_CUJ56837__46__1, G_CUJ12501__46__1, G_CUI55530__46__1, G_CUJ07459__46__1, G_CUI68090__46__1, G_CUI25958__46__1, G_CUI36683__46__1, G_CUI88878__46__1